AGORA2 Pseudomonas fragi F1794: Nucleotide salvage pathway
Organism: Pseudomonas fragi F1794
4 reactions and 5 genes.
Reactions are grouped by the subsystem they have in other AGORA2 strains.

- Adenine + 5-Phospho-alpha-D-ribose 1-diphosphate → AMP + Diphosphate in the cytoplasm. Adenine Phosphoribosyltransferase (EC 2.4.2.7, 2.4.2.8), encoded by CJU80_RS14925 or CJU80_RS13140. Rhea 16612; KEGG R00190; MetaNetX MNXR95482.
- Guanine + 5-Phospho-alpha-D-ribose 1-diphosphate → GMP + Diphosphate in the cytoplasm. Guanine Phosphoribosyltransferase (EC 2.4.2.22, 2.4.2.7, 2.4.2.8), encoded by CJU80_RS07000. Rhea 25427; KEGG R01229; MetaNetX MNXR100409.
- Hypoxanthine + 5-Phospho-alpha-D-ribose 1-diphosphate → IMP + Diphosphate in the cytoplasm. Hypoxanthine Phosphoribosyltransferase (Hypoxanthine) (EC 2.4.2.8), encoded by CJU80_RS07000. Rhea 17976; KEGG R01132; MetaNetX MNXR100752.
- 5-Phospho-alpha-D-ribose 1-diphosphate + uracil → Diphosphate + UMP in the cytoplasm. uracil phosphoribosyltransferase (EC 2.4.2.9), encoded by CJU80_RS21840 and (CJU80_RS07005 or CJU80_RS21840). KEGG R00966; MetaNetX MNXR105142.